Path2Models BMID000000141318: Nitrogen metabolism
Organism: Rickettsia prowazekii str. BuV67-CWPP
5 reactions and 3 genes.
The model assigns no subsystems; reactions are grouped by the KEGG pathway of their KEGG reaction, so a group may be only a fragment of its pathway. Arrows are two-way because the pipeline did not curate directions.

1. L-Glutamate:ammonia ligase (ADP-forming), EC 6.3.1.2
   H(+) + L-glutamine zwitterion + ADP + phosphate <-> NH4(+) + ATP + L-glutamate  (intracellular)
   Genes: MA1_02390

2. L-glutamate:NAD+ oxidoreductase (deaminating), EC 1.4.1.2, 1.4.1.3, 1.4.1.4
   H2O + NAD(+) + L-glutamate <-> H(+) + NADH(2-) + NH4(+) + 2-oxoglutarate  (intracellular)
   Genes: MA1_03665 or MA1_00430

3. L-glutamate:NAD+ oxidoreductase (transaminating), EC 1.4.1.14
   H(+) + NADH(2-) + 2-oxoglutarate + L-glutamine zwitterion <-> NAD(+) + 2 L-glutamate  (intracellular)
   Genes: MA1_00430 or MA1_03665

4. L-Glutamate:NADP+ oxidoreductase (transaminating), EC 1.4.1.13
   H(+) + 2-oxoglutarate + L-glutamine zwitterion + NADPH <-> NADP(+) + 2 L-glutamate  (intracellular)
   Genes: MA1_00430 or MA1_03665

5. L-Glutamate:NADP+ oxidoreductase (deaminating), EC 1.4.1.13, 1.4.1.2, 1.4.1.3, 1.4.1.4
   H2O + NADP(+) + L-glutamate <-> H(+) + NH4(+) + 2-oxoglutarate + NADPH  (intracellular)
   Genes: MA1_00430 or MA1_03665